One subsystem of AGORA2 Ureaplasma parvum serovar 1 str ATCC 27813, a genome-scale metabolic model of Ureaplasma parvum serovar 1 str ATCC 27813, version 2.01: 6 reactions and 6 genes.

- ATP + L-glutamine + H2O + UTP -> ADP + CTP + L-glutamate + 2 H+ + phosphate in the cytosol. CTP Synthase (Glutamine) (EC 6.3.4.2), encoded by 515608.4.499_19.peg.
- GTP + Thymidine -> dTMP + GDP + H+ in the cytosol. thymidine kinase GTPThymidine (EC 2.7.1.21), no gene assigned.
- ATP + Uridine -> ADP + H+ + UMP in the cytosol. Uridine Kinase (ATP:Uridine) (EC 2.7.1.213, 2.7.1.48), encoded by g.1887.peg.593.
- GTP + Uridine -> GDP + H+ + UMP in the cytosol. uridine kinase (GTP:Uridine) (EC 2.7.1.48), encoded by g.1887.peg.593.
- ITP(3-) + Uridine -> H+ + IDP(3-) + UMP in the cytosol. uridine kinase (ITP:Uridine) (EC 2.7.1.48), encoded by g.1887.peg.593.
- alpha-D-Ribose 5-phosphate + uracil <-> H2O + Pseudouridine 5-phosphate in the cytosol. yUMP synthetase (EC 4.2.1.70), encoded by (g.1887.peg.505 and g.1887.peg.18) or (g.1887.peg.479 and unknown genes and g.1887.peg.431 and unknown genes.

Subsystem: Pyrimidine synthesis